Lactobacillus johnsonii strain An197 (Tjmoutinho/Lactobacillus): Histidine metabolism
Organism: Lactobacillus johnsonii
4 reactions and 4 genes.
The model file names no subsystems; reactions are grouped by the subsystem or pathway that their identifiers have in BiGG, VMH, KEGG or MetaCyc, so a group may be only a fragment of its pathway.

1. beta-Alanyl-N(pai)-methyl-L-histidine hydrolase (rxn02353_c), EC 3.4.13.20, 3.4.13.5
   H2O + Anserine ⇌ beta-Alanine + 1-Methylhistidine  (cytosol)
   Genes: 33959_._305_._peg_._482

2. N-Formyl-L-aspartate amidohydrolase (rxn00376_c), EC 3.5.1.15, 3.5.1.8
   H2O + N-Formyl-L-aspartate ⇌ L-Aspartate + Formate  (cytosol)
   Genes: 33959_._305_._peg_._1025

3. L-histidine carboxy-lyase (histamine-forming) (rxn00866_c), EC 4.1.1.22, 4.1.1.28
   H+ + L-Histidine ⇌ CO2 + Histamine  (cytosol)
   Genes: 33959_._305_._peg_._1026

4. 5-Formiminotetrahydrofolate:L-glutamate N-formiminotransferase (rxn01641_c), EC 2.1.2.5
   L-Glutamate + 5-Formiminotetrahydrofolate ⇌ Tetrahydrofolate + N-Formimino-L-glutamate  (cytosol)
   Genes: 33959_._305_._peg_._1360

Genes: 33959_._305_._peg_._482, 33959_._305_._peg_._1025, 33959_._305_._peg_._1026, 33959_._305_._peg_._1360